Phenylobacterium-zucineum (paromita98/RECONSTRUCTION-OF-GENOME-SCALE-METABOLIC-MODEL): thioredoxin pathway
Organism: Phenylobacterium zucineum
3 reactions and 1 gene.

1. NADPH:oxidized-thioredoxin oxidoreductase (rxn05289_c0), EC 1.8.1.9, 1.6.4.5
   H+ + NADPH + trdox → NADP + trdrd  (cytosol)
   Genes: NC_011144_1_2991899_2992816
   KEGG R02016; MetaNetX MNXR104766

2. L-cysteine,glutathione:NADP+ oxidoreductase (disulfide-forming) (rxn05910_c0), EC 1.8.1.9, 1.6.4.5
   NADPH + S-Glutathionyl-L-cysteine → GSH + NADP + L-Cysteine  (cytosol)
   Genes: NC_011144_1_2991899_2992816
   KEGG R00900; MetaNetX MNXR106738

3. methaneselenol:NADP+ oxidoreductase (rxn16213_c0), EC 1.8.1.9, 1.6.4.5
   2 H+ + 2 NADPH + Methylselenic acid → 2 H2O + 2 NADP + Methaneselenol  (cytosol)
   Genes: NC_011144_1_2991899_2992816